One subsystem of 16bestgem Phytophthora infestans, a genome-scale metabolic model of Phytophthora infestans: 3 reactions and 18 genes.

reaction | equation | compartment | EC | gene rule | PMID
D-Glucose-6-phosphate:NADP+ 1-oxoreductase | D-glucopyranose 6-phosphate + NADP+ => 6-phospho D-glucono-1,5-lactone + NADPH + H+ | cytosol | - | (PITG_09281T0) or (PITG_15449T0) or (PITG_00146T0) or (PITG_08073T0) or (PITG_08598T0) | -
6-Phospho-D-glucono-1,5-lactone lactonohydrolase | 6-phospho D-glucono-1,5-lactone + H2O => H+ + D-gluconate 6-phosphate | cytosol | - | (PITG_08598T0) or (PITG_08073T0) or (PITG_17350T0) or (PITG_02320T0 and PITG_05938T0 and PITG_02314T0 and PITG_02311T0) or (PITG_00146T0) or (PITG_02320T0 and PITG_02311T0 and PITG_02314T0) | -
6-Phospho-D-gluconate:NADP+ 2-oxidoreductase (decarboxylating) | D-gluconate 6-phosphate + NADP+ => D-ribulose 5-phosphate + CO2 + NADPH | cytosol | - | (PITG_00912T0 and PITG_00913T0) or (PITG_10595T0) or (PITG_17999T0 and PITG_17998T0) or (PITG_05696T0 and PITG_05701T0) or (PITG_10032T0) | -

Subsystem: pentose phosphate pathway (oxidative branch) I